One subsystem of 129958.0 (lanl/friendlyNets), a genome-scale metabolic model of Carboxydothermus hydrogenoformans: 7 reactions and 7 genes.
The model file names no subsystems; reactions are grouped by the subsystem or pathway that their identifiers have in BiGG, VMH, KEGG or MetaCyc, so a group may be only a fragment of its pathway.

1. UDP-N-acetylmuramoyl-L-alanyl-D-glutamyl-L-lysine:alanyl-D-alanine, EC 6.3.2.10
   Ala-Ala + UDP-N-acetylmuramoyl-L-alanyl-gamma-D-glutamyl-L-lysine + ATP => ADP + Phosphate + H+ + UDPMurAc(oyl-L-Ala-D-gamma-Glu-L-Lys-D-Ala-D-Ala)  (cytosol)
   Genes: ABB13856.1

2. UDPMurAc(oyl-L-Ala-D-gamma-Glu-L-Lys-D-Ala-D-Ala):undecaprenyl-phosphate phospho-N-acetylmuramoyl-pentapeptide-transferase, EC 2.7.8.13
   Undecaprenylphosphate + UDPMurAc(oyl-L-Ala-D-gamma-Glu-L-Lys-D-Ala-D-Ala) <=> MurAc(oyl-L-Ala-D-gamma-Glu-L-Lys-D-Ala-D-Ala)-diphospho- undecaprenol + UMP  (cytosol)
   Genes: ABB14480.1

3. UDP-N-acetylmuramoyl-L-alanyl-gamma-D-glutamyl-meso-2,6-diaminopimeloyl-D-alanyl-D-alanine:undecaprenyl-phosphate phospho-N-acetylmuramoyl-pentapeptide-transferase, EC 2.7.8.13
   UDP-N-acetylmuramoyl-L-alanyl-D-glutamyl-6-carboxy-L-lysyl-D-alanyl- D-alanine + Undecaprenylphosphate <=> UMP + Undecaprenyl-diphospho-N-acetylmuramoyl-L-alanyl-D-glutamyl-meso-2-6-diaminopimeloyl-D-alanyl-D-alanine  (cytosol)
   Genes: ABB14480.1

4. UDP-N-acetyl-D-glucosamine:undecaprenyl-diphospho-N-acetylmuramoyl-L-alanyl-gamma-D-glutamyl-meso-2,6-diaminopimeloyl-D-alanyl-D-alanine 4-beta-N-acetylglucosaminlytransferase, EC 2.4.1.227
   UDP-N-acetylglucosamine + Undecaprenyl-diphospho-N-acetylmuramoyl-L-alanyl-D-glutamyl-meso-2-6-diaminopimeloyl-D-alanyl-D-alanine <=> UDP + Undecaprenyl-diphospho-N-acetylmuramoyl--N-acetylglucosamine-L-ala-D-glu-meso-2-6-diaminopimeloyl-D-ala-D-ala  (cytosol)
   Genes: ABB15099.1

5. UDP-N-acetyl-D-glucosamine:N-acetyl-alpha-D-muramyl(oyl-L-Ala-gamma-D-Glu-L-Lys-D-Ala-D-Ala)-diphosphoundecaprenol 4-beta-N-acetylglucosaminlytransferase, EC 2.4.1.227
   UDP-N-acetylglucosamine + MurAc(oyl-L-Ala-D-gamma-Glu-L-Lys-D-Ala-D-Ala)-diphospho- undecaprenol <=> UDP + Undecaprenyl-diphospho-N-acetylmuramoyl-(N-acetylglucosamine)-L-alanyl-gamma-D-glutamyl-L-lysyl-D-alanyl-D-alanine  (cytosol)
   Genes: ABB15099.1

6. Undecaprenyl-diphospho-N-acetylmuramoyl-(N-acetylglucosamine)-L-alanyl-gamma-D-glutamyl-L-lysyl-D-alanyl-D-alanine:ammonia ligase (ADP-forming), EC 6.3.5.-
   Undecaprenyl-diphospho-N-acetylmuramoyl-(N-acetylglucosamine)-L-alanyl-gamma-D-glutamyl-L-lysyl-D-alanyl-D-alanine + ATP + NH3 => Undecaprenyl-diphospho-N-acetylmuramoyl-(N-acetylglucosamine)-L-alanyl-D-isoglutaminyl-L-lysyl-D-alanyl-D-alanine + ADP + Phosphate + H+  (cytosol)
   Genes: ABB14000.1 or ABB15887.1 or ABB14833.1

7. Undecaprenyl-diphosphate phosphohydrolase, EC 3.6.1.27
   H2O + Bactoprenyl diphosphate => Phosphate + 2 H+ + Undecaprenylphosphate  (cytosol)
   Genes: ABB16228.1

Subsystem: Peptidoglycan biosynthesis